BiGGr 562_5740: Glyoxylate Metabolism
Organism: Escherichia coli (genome 562.5740)
5 reactions and 4 genes.
The model file names no subsystems; reactions are grouped by the subsystem or pathway that their identifiers have in BiGG, VMH, KEGG or MetaCyc, so a group may be only a fragment of its pathway.

- ATP(4-) + D-glycerate -> 3-phosphonato-D-glycerate(3-) + ADP(3-) + hydron in the cytosol. glycerate kinase (EC 2.7.1.31), encoded by GFGKDHDB_00530. Rhea 23516.
- 2 glyoxylate + hydron -> 2-hydroxy-3-oxopropanoate + CO2 in the cytosol. glyoxalate carboligase (EC 4.1.1.47), encoded by GFGKDHDB_00519. Rhea 10136.
- glyoxylate + hydron + NADH(2-) -> glycolate + NAD(1-) in the cytosol. Glycolate dehydrogenase (NAD) (EC 1.1.1.26, 1.1.1.29, 1.1.1.79), encoded by GFGKDHDB_03990 or GFGKDHDB_01225. Rhea 18229.
- glyoxylate + hydron + NADPH(4-) -> glycolate + NADP(3-) in the cytosol. Glycolate dehydrogenase (NADP) (EC 1.1.1.79), encoded by GFGKDHDB_01225 or GFGKDHDB_03990. Rhea 10992.
- dehydroglycinate + H2O + hydron -> glyoxylate + ammonium in the cytosol. Dehydroglycine Hydratase, spontaneous (no gene). Rhea 33347.